Pathway: Metabolic pathways - Bacillus thuringiensis HD1011 (part 8 of 8)
KEGG pathway btw01100
Organism: Bacillus thuringiensis HD1011 (Prokaryotes > Bacteria > Bacilli > Bacillus)
The steps and any description are KEGG's general ones. This genome's genes are matched to them by orthology.

[Further reactions]
- L-Fuculose 1-phosphate <=> Glycerone phosphate. L-Fuculose 1-phosphate <=> Glycerone phosphate + (S)-Lactaldehyde (R02262, EC 4.1.2.17). Catalysed by L-fuculose-phosphate aldolase: BF38_1632.
- L-Fucose <=> L-Fucono-1,5-lactone. L-Fucose + NAD+ <=> L-Fucono-1,5-lactone + NADH + H+ (R08926, EC 1.1.1.122). Catalysed by D-threo-aldose 1-dehydrogenase: BF38_4571.
- Nitroalkane <=> Nitrite. Ethylnitronate + Oxygen + Reduced FMN <=> Acetaldehyde + Nitrite + FMN + H2O (R00025, EC 1.13.12.16). Catalysed by nitronate monooxygenase: BF38_2588.
- Peptide <=> L-Proline. Peptide + H2O <=> L-Proline + Peptide (R00135, EC 3.4.11.5). Catalysed by proline iminopeptidase: BF38_3422, BF38_3864, BF38_428.
- L-Asparagine <=> L-Aspartate. ATP + L-Aspartate + Ammonia <=> AMP + Diphosphate + L-Asparagine (R00483, EC 6.3.1.1). Catalysed by aspartate--ammonia ligase: asnA (BF38_2973).
- L-Asparagine <=> L-Aspartate. L-Asparagine + H2O <=> L-Aspartate + Ammonia (R00485, EC 3.5.1.1). Catalysed by L-asparaginase: BF38_2714, BF38_4292, BF38_5482.
- Formamide <=> Ammonia. Formamide + H2O <=> Formate + Ammonia (R00524, EC 3.5.1.49). Catalysed by formamidase: amiF (BF38_5109).
- L-Asparagine <=> L-Aspartate. ATP + L-Aspartate + L-Glutamine + H2O <=> AMP + Diphosphate + L-Asparagine + L-Glutamate (R00578, EC 6.3.5.4). Catalysed by asparagine synthase (glutamine-hydrolysing): asnB (BF38_2385), asnB (BF38_2924), asnB (BF38_3453).
- ITP <=> IDP. ITP + H2O <=> IDP + Orthophosphate (R00719, EC 3.6.1.73). Catalysed by inosine/xanthosine triphosphatase: BF38_457.
- ITP <=> IMP. ITP + H2O <=> IMP + Diphosphate (R00720, EC 3.6.1.66). Catalysed by XTP/dITP diphosphohydrolase: rdgB.
- ITP <=> IDP. ATP + IDP <=> ADP + ITP (R00722, EC 2.7.4.6). Catalysed by nucleoside-diphosphate kinase: ndk.
- Ethanol <=> Acetaldehyde. Ethanol + NAD+ <=> Acetaldehyde + NADH + H+ (R00754, EC 1.1.1.1). Catalysed by alcohol dehydrogenase: BF38_3427, BF38_3770, BF38_4662; S-(hydroxymethyl)glutathione dehydrogenase / alcohol dehydrogenase: BF38_4289; acetaldehyde dehydrogenase / alcohol dehydrogenase: BF38_125; alcohol dehydrogenase, propanol-preferring: BF38_3470.
- D-Ribose <=> D-Ribose 5-phosphate. ATP + D-Ribose <=> ADP + D-Ribose 5-phosphate (R01051, EC 2.7.1.15). Catalysed by ribokinase: rbsK (BF38_1912).
- ADP-ribose <=> D-Ribose 5-phosphate. ADP-ribose + H2O <=> AMP + D-Ribose 5-phosphate (R01054, EC 3.6.1.13, 3.6.1.-). Catalysed by ADP-ribose diphosphatase: nudF (BF38_5268).
- Butanal <=> Butanoyl-CoA. Butanal + CoA + NAD+ <=> Butanoyl-CoA + NADH + H+ (R01172, EC 1.2.1.10). Catalysed by acetaldehyde dehydrogenase / alcohol dehydrogenase: BF38_125.
- Butanoylphosphate <=> Butanoyl-CoA. Butanoyl-CoA + Orthophosphate <=> CoA + Butanoylphosphate (R01174, EC 2.3.1.19). Catalysed by phosphate butyryltransferase: ptb (BF38_5334).
- O-Acetyl-L-homoserine <=> L-Homocysteine. O-Acetyl-L-homoserine + Hydrogen sulfide <=> L-Homocysteine + Acetate (R01287, EC 2.5.1.49). Catalysed by O-acetylhomoserine (thiol)-lyase: BF38_1129.
- 2-Oxosuccinamate <=> Oxaloacetate. 2-Oxosuccinamate + H2O <=> Oxaloacetate + Ammonia (R00348, EC 3.5.1.3). Catalysed by omega-amidase: BF38_5207.
- Acyl-[acyl-carrier protein] <=> trans-2,3-Dehydroacyl-[acyl-carrier protein]. Acyl-[acyl-carrier protein] + NADP+ <=> trans-2,3-Dehydroacyl-[acyl-carrier protein] + NADPH + H+ (R01404, EC 1.3.1.10). Catalysed by enoyl-[acyl-carrier protein] reductase I: fabI.
- Cob(I)alamin <=> Cobamide coenzyme. ATP + Cob(I)alamin <=> Triphosphate + Cobamide coenzyme (R01492, EC 2.5.1.17). Catalysed by cob(I)alamin adenosyltransferase: yvqK.
- Deoxycytidine <=> dCMP. dCMP + H2O <=> Deoxycytidine + Orthophosphate (R01664, EC 3.1.3.5). Catalysed by 5'-nucleotidase: BF38_5274, BF38_731; 5'-nucleotidase / UDP-sugar diphosphatase: BF38_4318.
- Deoxycytidine <=> dCMP. ATP + Deoxycytidine <=> ADP + dCMP (R01666, EC 2.7.1.74). Catalysed by deoxyadenosine/deoxycytidine kinase: dck.
- Butanoylphosphate <=> Butanoic acid. ATP + Butanoic acid <=> ADP + Butanoylphosphate (R01688, EC 2.7.2.7). Catalysed by butyrate kinase: buk (BF38_5332).
- Butanoic acid <=> Butanoyl-CoA. Butanoyl-CoA + Acetate <=> Butanoic acid + Acetyl-CoA (R01179, EC 2.8.3.8). Catalysed by acetate CoA/acetoacetate CoA-transferase alpha subunit: atoD; acetate CoA/acetoacetate CoA-transferase beta subunit: BF38_3497.
- (R)-S-Lactoylglutathione <=> (R)-Lactate. (R)-S-Lactoylglutathione + H2O <=> Glutathione + (R)-Lactate (R01736, EC 3.1.2.6). Catalysed by hydroxyacylglutathione hydrolase: BF38_18, BF38_3721.
- 2-Keto-D-gluconic acid <=> D-Gluconic acid. D-Gluconic acid + NADP+ <=> 2-Keto-D-gluconic acid + NADPH + H+ (R01739, EC 1.1.1.215). Catalysed by glyoxylate/hydroxypyruvate/2-ketogluconate reductase: BF38_662.
- O-Acetyl-L-homoserine <=> L-Homoserine. Acetyl-CoA + L-Homoserine <=> CoA + O-Acetyl-L-homoserine (R01776, EC 2.3.1.31). Catalysed by homoserine O-acetyltransferase/O-succinyltransferase: BF38_493; homoserine O-succinyltransferase/O-acetyltransferase: metA.
- O-Acetyl-L-homoserine <=> L-Homocysteine. O-Acetyl-L-homoserine + Thiosulfate + Thioredoxin + H+ <=> L-Homocysteine + Sulfite + Thioredoxin disulfide + Acetate (R02026). Catalysed by cystathionine gamma-synthase: metB; O-acetylhomoserine (thiol)-lyase: BF38_1129.
- Imidazole-4-acetaldehyde <=> Imidazole-4-acetate. Imidazole-4-acetaldehyde + NAD+ + H2O <=> Imidazole-4-acetate + NADH + H+ (R04065, EC 1.2.1.3). Catalysed by aldehyde dehydrogenase (NAD+): BF38_2505, BF38_3999, BF38_4728.
- (S)-Lactaldehyde <=> Methylglyoxal. (S)-Lactaldehyde + NADP+ <=> Methylglyoxal + NADPH + H+ (R02260, EC 1.1.1.283). Catalysed by methylglyoxal/glyoxal reductase: yvgN (BF38_1446), BF38_5271, BF38_822.
- Nicotinamide-beta-riboside <=> Nicotinamide. Nicotinamide-beta-riboside + Orthophosphate <=> Nicotinamide + alpha-D-Ribose 1-phosphate (R02294, EC 2.4.2.1). Catalysed by purine-nucleoside phosphorylase: BF38_5260; purine-nucleoside phosphorylase: deoD.
- Nicotinamide-beta-riboside <=> Nicotinamide D-ribonucleotide. Nicotinamide D-ribonucleotide + H2O <=> Nicotinamide-beta-riboside + Orthophosphate (R02323, EC 3.1.3.5). Catalysed by 5'-nucleotidase: BF38_5274, BF38_731; 5'-nucleotidase / UDP-sugar diphosphatase: BF38_4318.
- Nicotinamide D-ribonucleotide <=> NAD+. ATP + Nicotinamide D-ribonucleotide <=> Diphosphate + NAD+ (R00137, EC 2.7.7.18). Catalysed by nicotinate-nucleotide adenylyltransferase: nadD.
- Deoxycytidine <=> Deoxyuridine. Deoxycytidine + H2O <=> Deoxyuridine + Ammonia (R02485, EC 3.5.4.5). Catalysed by cytidine deaminase: cdd, BF38_4811.
- Deoxyuridine <=> dUMP. ATP + Deoxyuridine <=> ADP + dUMP (R02099, EC 2.7.1.21). Catalysed by thymidine kinase: tdk.
- Deoxyuridine <=> dUMP. dUMP + H2O <=> Deoxyuridine + Orthophosphate (R02102, EC 3.1.3.5). Catalysed by 5'-nucleotidase: BF38_5274, BF38_731; 5'-nucleotidase / UDP-sugar diphosphatase: BF38_4318.
- Deoxyuridine <=> Uracil. Deoxyuridine + Orthophosphate <=> Uracil + 2-Deoxy-D-ribose 1-phosphate (R02484, EC 2.4.2.2, 2.4.2.1). Catalysed by pyrimidine-nucleoside phosphorylase: pdp; purine-nucleoside phosphorylase: BF38_5260; purine-nucleoside phosphorylase: deoD.
- (R)-S-Lactoylglutathione <=> Methylglyoxal. (R)-S-Lactoylglutathione <=> Glutathione + Methylglyoxal (R02530, EC 4.4.1.5). Catalysed by lactoylglutathione lyase: BF38_3325, BF38_4164, BF38_4363, BF38_4514, BF38_4769, BF38_945.
- beta-D-Fructose 6-phosphate <=> alpha-D-Glucose 6-phosphate. alpha-D-Glucose 6-phosphate <=> beta-D-Fructose 6-phosphate (R02740, EC 5.3.1.9). Catalysed by glucose-6-phosphate isomerase: pgi.
- 2-Deoxy-D-ribose 1-phosphate <=> 2-Deoxy-D-ribose 5-phosphate (R02749, EC 5.4.2.7). Catalysed by phosphopentomutase: deoB.
- 2-Deoxy-D-ribose 5-phosphate <=> D-Glyceraldehyde 3-phosphate. 2-Deoxy-D-ribose 5-phosphate <=> D-Glyceraldehyde 3-phosphate + Acetaldehyde (R01066, EC 4.1.2.4). Catalysed by deoxyribose-phosphate aldolase: deoC (BF38_3113).
- 2-Deoxy-D-ribose 5-phosphate <=> Deoxyribose. 2-Deoxy-D-ribose 5-phosphate + ADP <=> Deoxyribose + ATP (R02750, EC 2.7.1.15). Catalysed by ribokinase: rbsK.
- 3-Oxoacyl-[acyl-carrier protein] <=> (3R)-3-Hydroxyacyl-[acyl-carrier protein]. (3R)-3-Hydroxyacyl-[acyl-carrier protein] + NADP+ <=> 3-Oxoacyl-[acyl-carrier protein] + NADPH + H+ (R02767, EC 1.1.1.100). Catalysed by 3-oxoacyl-[acyl-carrier protein] reductase: BF38_3007, BF38_385, BF38_4359, BF38_4500, fabG, BF38_4956, BF38_5569.
- (3R)-3-Hydroxyacyl-[acyl-carrier protein] <=> trans-2,3-Dehydroacyl-[acyl-carrier protein]. (3R)-3-Hydroxyacyl-[acyl-carrier protein] <=> trans-2,3-Dehydroacyl-[acyl-carrier protein] + H2O (R10208, EC 4.2.1.59). Catalysed by 3-hydroxyacyl-[acyl-carrier-protein] dehydratase: fabZ, BF38_4060.
- UDP-N-acetylmuramoyl-L-alanine <=> UDP-N-acetylmuramoyl-L-alanyl-D-glutamate. ATP + UDP-N-acetylmuramoyl-L-alanine + D-Glutamate <=> ADP + Orthophosphate + UDP-N-acetylmuramoyl-L-alanyl-D-glutamate (R02783, EC 6.3.2.9). Catalysed by UDP-N-acetylmuramoylalanine--D-glutamate ligase: murD (BF38_5082).
- UDP-N-acetylmuramoyl-L-alanyl-gamma-D-glutamyl-L-lysine <=> UDPMurNAc(oyl-L-Ala-D-gamma-Glu-L-Lys-D-Ala-D-Ala). ATP + UDP-N-acetylmuramoyl-L-alanyl-gamma-D-glutamyl-L-lysine + D-Alanyl-D-alanine <=> ADP + Orthophosphate + UDPMurNAc(oyl-L-Ala-D-gamma-Glu-L-Lys-D-Ala-D-Ala) (R04573, EC 6.3.2.10). Catalysed by UDP-N-acetylmuramoyl-tripeptide--D-alanyl-D-alanine ligase: murF.
- UDPMurNAc(oyl-L-Ala-D-gamma-Glu-L-Lys-D-Ala-D-Ala) <=> MurAc(oyl-L-Ala-D-gamma-Glu-L-Lys-D-Ala-D-Ala)-diphospho-undecaprenol. UDPMurNAc(oyl-L-Ala-D-gamma-Glu-L-Lys-D-Ala-D-Ala) + di-trans,poly-cis-Undecaprenyl phosphate <=> UMP + MurAc(oyl-L-Ala-D-gamma-Glu-L-Lys-D-Ala-D-Ala)-diphospho-undecaprenol (R05629, EC 2.7.8.13). Catalysed by phospho-N-acetylmuramoyl-pentapeptide-transferase: mraY.
- MurAc(oyl-L-Ala-D-gamma-Glu-L-Lys-D-Ala-D-Ala)-diphospho-undecaprenol <=> Undecaprenyl-diphospho-N-acetylmuramoyl-(N-acetylglucosamine)-L-alanyl-gamma-D-glutamyl-L-lysyl-D-alanyl-D-alanine. MurAc(oyl-L-Ala-D-gamma-Glu-L-Lys-D-Ala-D-Ala)-diphospho-undecaprenol + UDP-N-acetyl-alpha-D-glucosamine <=> Undecaprenyl-diphospho-N-acetylmuramoyl-(N-acetylglucosamine)-L-alanyl-gamma-D-glutamyl-L-lysyl-D-alanyl-D-alanine + UDP (R05662, EC 2.4.1.227). Catalysed by UDP-N-acetylglucosamine--N-acetylmuramyl-(pentapeptide) pyrophosphoryl-undecaprenol N-acetylglucosamine transferase: murG.
- XTP <=> Xanthosine 5'-phosphate. XTP + H2O <=> Xanthosine 5'-phosphate + Diphosphate (R02720, EC 3.6.1.66). Catalysed by XTP/dITP diphosphohydrolase: rdgB.
- Pantetheine <=> Pantetheine 4'-phosphate. ATP + Pantetheine <=> ADP + Pantetheine 4'-phosphate (R02971, EC 2.7.1.33). Catalysed by type III pantothenate kinase: coaX; type II pantothenate kinase: coaA.
- 3-Mercaptolactate <=> Mercaptopyruvate. 3-Mercaptolactate + NAD+ <=> Mercaptopyruvate + NADH + H+ (R03104, EC 1.1.1.27). Catalysed by L-lactate dehydrogenase: BF38_3142, BF38_625, BF38_756.
- UDP-N-acetylmuramoyl-L-alanine <=> UDP-N-acetylmuramate. ATP + UDP-N-acetylmuramate + L-Alanine <=> ADP + Orthophosphate + UDP-N-acetylmuramoyl-L-alanine (R03193, EC 6.3.2.8). Catalysed by UDP-N-acetylmuramate--alanine ligase: murC (BF38_450).
- O-Acetyl-L-homoserine <=> L-Cystathionine. O-Acetyl-L-homoserine + L-Cysteine <=> L-Cystathionine + Acetate (R03217, EC 2.5.1.48). Catalysed by cystathionine gamma-synthase: metB.
- 4-Trimethylammoniobutanal <=> 4-Trimethylammoniobutanoate. 4-Trimethylammoniobutanal + NAD+ + H2O <=> 4-Trimethylammoniobutanoate + NADH + H+ (R03283, EC 1.2.1.3). Catalysed by aldehyde dehydrogenase (NAD+): BF38_2505, BF38_3999, BF38_4728.
- 2-Carboxy-2,5-dihydro-5-oxofuran-2-acetate <=> 2-Oxo-2,3-dihydrofuran-5-acetate. 2-Carboxy-2,5-dihydro-5-oxofuran-2-acetate <=> 2-Oxo-2,3-dihydrofuran-5-acetate + CO2 (R03470, EC 4.1.1.44). Catalysed by 4-carboxymuconolactone decarboxylase: BF38_3158.
- 2',3'-Cyclic AMP <=> 3'-AMP. 2',3'-Cyclic AMP + H2O <=> 3'-AMP (R03537, EC 3.1.4.16). Catalysed by 2',3'-cyclic-nucleotide 2'-phosphodiesterase / 3'-nucleotidase: BF38_3706, BF38_4863, BF38_5296; 2',3'-cyclic-nucleotide 2'-phosphodiesterase: BF38_4947.
- 3'-AMP <=> Adenosine. 3'-AMP + H2O <=> Adenosine + Orthophosphate (R01562, EC 3.1.3.6). Catalysed by 2',3'-cyclic-nucleotide 2'-phosphodiesterase / 3'-nucleotidase: BF38_3706, BF38_4863, BF38_5296.
- 2',3'-Cyclic UMP <=> 3'-UMP. 2',3'-Cyclic UMP + H2O <=> 3'-UMP (R03538, EC 3.1.4.16). Catalysed by 2',3'-cyclic-nucleotide 2'-phosphodiesterase / 3'-nucleotidase: BF38_3706, BF38_4863, BF38_5296; 2',3'-cyclic-nucleotide 2'-phosphodiesterase: BF38_4947.
- 3'-UMP <=> Uridine. 3'-UMP + H2O <=> Uridine + Orthophosphate (R01877, EC 3.1.3.6). Catalysed by 2',3'-cyclic-nucleotide 2'-phosphodiesterase / 3'-nucleotidase: BF38_3706, BF38_4863, BF38_5296.
- Carbamate <=> Carbamoyl phosphate. ATP + Carbamate <=> ADP + Carbamoyl phosphate (R01395, EC 2.7.2.2, 6.3.5.5). Catalysed by carbamate kinase: arcC; carbamoyl-phosphate synthase large subunit: carB; carbamoyl-phosphate synthase small subunit: carA.
- D-Allose 6-phosphate <=> D-Allulose 6-phosphate (R09030, EC 5.3.1.6). Catalysed by ribose 5-phosphate isomerase B: rpiB.
- L-Selenocysteine <=> L-Alanine + Hydrogen selenide. L-Selenocysteine + Reduced acceptor <=> Hydrogen selenide + L-Alanine + Acceptor (R03599, EC 4.4.1.16). Catalysed by cysteine desulfurase / selenocysteine lyase: sufS (BF38_734).
- Selenophosphoric acid <=> L-Selenocysteinyl-tRNA(Sec). L-Seryl-tRNA(Sec) + Selenophosphoric acid <=> L-Selenocysteinyl-tRNA(Sec) + Orthophosphate (R08219, EC 2.9.1.1). Catalysed by L-seryl-tRNA(Ser) seleniumtransferase: BF38_600.
- Phylloquinone <=> Phylloquinol. Phylloquinone + NADH + H+ <=> Phylloquinol + NAD+ (R03816, EC 1.6.5.2). Catalysed by NAD(P)H dehydrogenase (quinone): BF38_4473, BF38_712.
- Glutaminyl-tRNA <=> L-Glutamyl-tRNA(Gln). Glutaminyl-tRNA + L-Glutamate + Orthophosphate + ADP <=> L-Glutamyl-tRNA(Gln) + L-Glutamine + ATP + H2O (R03905, EC 6.3.5.7). Catalysed by aspartyl-tRNA(Asn)/glutamyl-tRNA(Gln) amidotransferase subunit A: gatA (BF38_1605); aspartyl-tRNA(Asn)/glutamyl-tRNA(Gln) amidotransferase subunit B: gatB (BF38_1606); aspartyl-tRNA(Asn)/glutamyl-tRNA(Gln) amidotransferase subunit C: gatC (BF38_1604).
- L-Glutamyl-tRNA(Gln) <=> L-Glutamate. ATP + L-Glutamate + tRNA(Gln) <=> AMP + Diphosphate + L-Glutamyl-tRNA(Gln) (R03651, EC 6.1.1.24). Catalysed by nondiscriminating glutamyl-tRNA synthetase: gltX.
- 2',3'-Cyclic CMP <=> 3'-CMP. 2',3'-Cyclic CMP + H2O <=> 3'-CMP (R03929, EC 3.1.4.16). Catalysed by 2',3'-cyclic-nucleotide 2'-phosphodiesterase / 3'-nucleotidase: BF38_3706, BF38_4863, BF38_5296; 2',3'-cyclic-nucleotide 2'-phosphodiesterase: BF38_4947.
- 3'-CMP <=> Cytidine. 3'-CMP + H2O <=> Cytidine + Orthophosphate (R02370, EC 3.1.3.6). Catalysed by 2',3'-cyclic-nucleotide 2'-phosphodiesterase / 3'-nucleotidase: BF38_3706, BF38_4863, BF38_5296.
- 2-Aminoethylphosphonate <=> Phosphonoacetaldehyde. 2-Aminoethylphosphonate + Pyruvate <=> Phosphonoacetaldehyde + L-Alanine (R04152, EC 2.6.1.37). Catalysed by 2-aminoethylphosphonate-pyruvate transaminase: phnW (BF38_2546).
- 2-Methylbut-2-enoyl-CoA <=> (S)-2-Methylbutanoyl-CoA. (S)-2-Methylbutanoyl-CoA + Acceptor <=> 2-Methylbut-2-enoyl-CoA + Reduced acceptor (R03172, EC 1.3.8.1). Catalysed by butyryl-CoA dehydrogenase: BF38_1068.
- O-1-Alk-1-enyl-2-acyl-sn-glycero-3-phosphoethanolamine <=> 1-Alkenyl-2-acylglycerol. O-1-Alk-1-enyl-2-acyl-sn-glycero-3-phosphoethanolamine + H2O <=> 1-Alkenyl-2-acylglycerol + Ethanolamine phosphate (R07381, EC 3.1.4.3). Catalysed by phospholipase C: plc.
- 3-(3-Hydroxyphenyl)propanoic acid <=> 3-(2,3-Dihydroxyphenyl)propanoate. 3-(3-Hydroxyphenyl)propanoic acid + Oxygen + NADH + H+ <=> 3-(2,3-Dihydroxyphenyl)propanoate + H2O + NAD+ (R06786, EC 1.14.13.127). Catalysed by 3-(3-hydroxy-phenyl)propionate hydroxylase: BF38_4197.
- 5-Hydroxyindoleacetaldehyde <=> 5-Hydroxyindoleacetate. 5-Hydroxyindoleacetaldehyde + NAD+ + H2O <=> 5-Hydroxyindoleacetate + H+ + NADH (R04903, EC 1.2.1.3). Catalysed by aldehyde dehydrogenase (NAD+): BF38_2505, BF38_3999, BF38_4728.
- L-Selenocysteine <=> L-Selenocystathionine. O-Phosphorylhomoserine + L-Selenocysteine <=> L-Selenocystathionine + Orthophosphate (R04944, EC 2.5.1.48). Catalysed by cystathionine gamma-synthase: metB.
- L-Selenocystathionine <=> Selenohomocysteine. L-Selenocystathionine + H2O <=> Selenohomocysteine + Ammonia + Pyruvate (R04941, EC 4.4.1.13). Catalysed by cysteine-S-conjugate beta-lyase: metC; cysteine-S-conjugate beta-lyase: patB.
- Selenohomocysteine <=> L-Selenomethionine. Selenohomocysteine + 5-Methyltetrahydropteroyltri-L-glutamate <=> L-Selenomethionine + Tetrahydropteroyltri-L-glutamate (R09365, EC 2.1.1.13, 2.1.1.14). Catalysed by 5-methyltetrahydrofolate--homocysteine methyltransferase: metH; 5-methyltetrahydropteroyltriglutamate--homocysteine methyltransferase: metE; methionine synthase / methylenetetrahydrofolate reductase (NADH): BF38_12.
- L-Selenomethionine <=> Methaneselenol. L-Selenomethionine + H2O <=> Methaneselenol + Ammonia + 2-Oxobutanoate (R04770, EC 4.4.1.11). Catalysed by methionine-gamma-lyase: megL.
- L-Selenomethionine <=> Selenomethionyl-tRNA(Met). ATP + L-Selenomethionine + tRNA(Met) <=> AMP + Diphosphate + Selenomethionyl-tRNA(Met) (R04773, EC 6.1.1.10). Catalysed by methionyl-tRNA synthetase: metG (BF38_1257), metG (BF38_796).
- L-Selenocysteine <=> L-Selenocystathionine. O-Succinyl-L-homoserine + L-Selenocysteine <=> L-Selenocystathionine + Succinate (R04946, EC 2.5.1.48). Catalysed by cystathionine gamma-synthase: metB.
- 2',3'-Cyclic GMP <=> Guanosine 3'-phosphate. 2',3'-Cyclic GMP + H2O <=> Guanosine 3'-phosphate (R05135, EC 3.1.4.16). Catalysed by 2',3'-cyclic-nucleotide 2'-phosphodiesterase / 3'-nucleotidase: BF38_3706, BF38_4863, BF38_5296; 2',3'-cyclic-nucleotide 2'-phosphodiesterase: BF38_4947.
- Guanosine 3'-phosphate <=> Guanosine. Guanosine 3'-phosphate + H2O <=> Guanosine + Orthophosphate (R02148, EC 3.1.3.6). Catalysed by 2',3'-cyclic-nucleotide 2'-phosphodiesterase / 3'-nucleotidase: BF38_3706, BF38_4863, BF38_5296.
- trans-3-Chloroacrylic acid <=> trans-3-Chloroallyl aldehyde. trans-3-Chloroallyl aldehyde + H2O <=> trans-3-Chloroacrylic acid + 2 H+ (R05237, EC 1.2.1.3). Catalysed by aldehyde dehydrogenase (NAD+): BF38_2505, BF38_3999, BF38_4728.
- trans-3-Chloroallyl aldehyde <=> trans-3-Chloro-2-propene-1-ol. trans-3-Chloro-2-propene-1-ol + NAD+ <=> trans-3-Chloroallyl aldehyde + NADH + H+ (R05233, EC 1.1.1.1). Catalysed by alcohol dehydrogenase: BF38_3427, BF38_3770, BF38_4662; S-(hydroxymethyl)glutathione dehydrogenase / alcohol dehydrogenase: BF38_4289; acetaldehyde dehydrogenase / alcohol dehydrogenase: BF38_125; alcohol dehydrogenase, propanol-preferring: BF38_3470.
- cis-3-Chloroacrylic acid <=> cis-3-Chloroallyl aldehyde. cis-3-Chloroallyl aldehyde + H2O <=> cis-3-Chloroacrylic acid + 2 H+ (R05238, EC 1.2.1.3). Catalysed by aldehyde dehydrogenase (NAD+): BF38_2505, BF38_3999, BF38_4728.
- cis-3-Chloroallyl aldehyde <=> cis-3-Chloro-2-propene-1-ol. cis-3-Chloro-2-propene-1-ol + NAD+ <=> cis-3-Chloroallyl aldehyde + NADH + H+ (R05234, EC 1.1.1.1). Catalysed by alcohol dehydrogenase: BF38_3427, BF38_3770, BF38_4662; S-(hydroxymethyl)glutathione dehydrogenase / alcohol dehydrogenase: BF38_4289; acetaldehyde dehydrogenase / alcohol dehydrogenase: BF38_125; alcohol dehydrogenase, propanol-preferring: BF38_3470.
- Chloroacetic acid <=> Chloroacetaldehyde. Chloroacetaldehyde + NAD+ + H2O <=> Chloroacetic acid + NADH + H+ (R05286, EC 1.2.1.3). Catalysed by aldehyde dehydrogenase (NAD+): BF38_2505, BF38_3999, BF38_4728.
- Chloroacetic acid <=> Glycolate. Chloroacetic acid + H2O <=> Glycolate + Hydrochloric acid (R05287, EC 3.8.1.2). Catalysed by 2-haloacid dehalogenase: BF38_1131, BF38_4507.
- 4-Chlorocatechol <=> 5-Chloro-2-hydroxymuconic semialdehyde. 4-Chlorocatechol + Oxygen <=> 5-Chloro-2-hydroxymuconic semialdehyde (R05406, EC 1.13.11.2). Catalysed by catechol 2,3-dioxygenase: BF38_114, catE.
- (R)-Lipoate <=> Lipoyl-AMP. ATP + (R)-Lipoate <=> Diphosphate + Lipoyl-AMP (R07770, EC 6.3.1.20). Catalysed by lipoate---protein ligase: BF38_2329.
- 1D-chiro-Inositol <=> 1-Keto-D-chiro-inositol. 1D-chiro-Inositol + NAD+ <=> 1-Keto-D-chiro-inositol + NADH + H+ (R09951, EC 1.1.1.369). Catalysed by myo-inositol 2-dehydrogenase / D-chiro-inositol 1-dehydrogenase: BF38_3697.
- Maltose 6'-phosphate <=> Maltose. Maltose 6'-phosphate + H2O <=> Maltose + Orthophosphate (R10486, EC 3.1.3.90). Catalysed by maltose 6'-phosphate phosphatase: BF38_1666.
- (S)-2-Aminobutanoate <=> 2-Oxobutanoate. (S)-2-Aminobutanoate + 2-Oxoglutarate <=> 2-Oxobutanoate + L-Glutamate (R10991, EC 2.6.1.42). Catalysed by branched-chain amino acid aminotransferase: ilvE.
- (R)-Lipoate <=> Enzyme N6-(lipoyl)lysine. ATP + (R)-Lipoate + [Lipoyl-carrier protein]-L-lysine <=> Protein N6-(lipoyl)lysine + AMP + Diphosphate (R11143, EC 6.3.1.20). Catalysed by lipoate---protein ligase: BF38_2329.
- Isomaltose <=> D-Glucose. Isomaltose + H2O <=> alpha-D-Glucose + D-Glucose (R01718, EC 3.2.1.10). Catalysed by oligo-1,6-glucosidase: malL.
- Acyl-[acyl-carrier protein] <=> Acyl phosphate. Acyl-[acyl-carrier protein] + Orthophosphate <=> Acyl phosphate + Acyl-carrier protein (R12240, EC 2.3.1.274). Catalysed by phosphate acyltransferase: plsX (BF38_5022).
- (R)-Lipoate <=> Lipoylprotein. ATP + (R)-Lipoate + Glycine cleavage system H <=> Lipoylprotein + AMP + Diphosphate (R12433, EC 6.3.1.20). Catalysed by lipoate---protein ligase: BF38_2329.
- Dihydrolipoate <=> Dihydrolipoyl-AMP. ATP + Dihydrolipoate <=> Dihydrolipoyl-AMP + Diphosphate (R12434). Catalysed by lipoate---protein ligase: BF38_2329.
- Acyl-[acyl-carrier protein] + Malonyl-[acyl-carrier protein] <=> 3-Oxoacyl-[acyl-carrier protein] + CO2 + Acyl-carrier protein (R02768, EC 2.3.1.179). Catalysed by 3-oxoacyl-[acyl-carrier-protein] synthase II: fabF.

[Other genes on the map]
- atpB (BF38_1039): ATP synthase F0, A subunit [K02108]
- atpF (BF38_1037): ATP synthase F0, B subunit [K02109]
- atpE (BF38_1038): ATP synthase F0, C subunit [K02110]
- atpA (BF38_1035): ATP synthase F1, alpha subunit [K02111; EC 7.1.2.2, 7.2.2.1]
- atpD (BF38_1033): ATP synthase F1, beta subunit [K02112; EC 7.1.2.2, 7.2.2.1]
- atpH (BF38_1036): ATP synthase F1, delta subunit [K02113]
- atpC (BF38_1032): ATP synthase F1, epsilon subunit [K02114]
- atpG (BF38_1034): ATP synthase F1, gamma subunit [K02115]
- ctaD (BF38_5113): cytochrome c oxidase, subunit I [K02274; EC 7.1.1.9]
- coxB (BF38_5114): cytochrome c oxidase, subunit II [K02275; EC 7.1.1.9]
- ctaE (BF38_5112): cytochrome c oxidase subunit 3 [K02276; EC 7.1.1.9]
- ctaF (BF38_5111): cytochrome c oxidase, subunit IVB [K02277; EC 7.1.1.9]
- nagB (BF38_5226): glucosamine-6-phosphate deaminase [K02564; EC 3.5.99.6]
- BF38_685: FAD dependent oxidoreductase family protein [K03885; EC 1.6.5.9]
- yjlD (BF38_826): NADH dehydrogenase-like protein yjlD [K03885; EC 1.6.5.9]
- BF38_2741: rieske [2Fe-2S] domain protein [K03886; EC 7.1.1.8]
- qcrB (BF38_2742): menaquinol-cytochrome c reductase cytochrome b subunit [K03887; EC 7.1.1.8]
- BF38_2743: cytochrome c family protein [K03888; EC 7.1.1.8]
- BF38_2768: penicillin-binding, 1A family protein [K05366; EC 2.4.99.28, 3.4.16.4]
- BF38_3535: penicillin-binding, 1A family protein [K05366; EC 2.4.99.28, 3.4.16.4]
- dacA (BF38_1112): D-alanyl-D-alanine carboxypeptidase dacA [K07258; EC 3.4.16.4]
- BF38_1226: D-alanyl-D-alanine carboxypeptidase family protein [K07258; EC 3.4.16.4]
- BF38_2498: D-alanyl-D-alanine carboxypeptidase family protein [K07258; EC 3.4.16.4]
- dacB (BF38_2688): D-alanyl-D-alanine carboxypeptidase dacB [K07258; EC 3.4.16.4]
- BF38_3168: D-alanyl-D-alanine carboxypeptidase family protein [K07258; EC 3.4.16.4]
- BF38_3741: D-alanyl-D-alanine carboxypeptidase family protein [K07258; EC 3.4.16.4]
- BF38_5249: D-alanyl-D-alanine carboxypeptidase family protein [K07258; EC 3.4.16.4]
- BF38_769: D-alanyl-D-alanine carboxypeptidase family protein [K07258; EC 3.4.16.4]
- BF38_267: D-alanyl-D-alanine carboxypeptidase family protein [K07260; EC 3.4.17.14]
- BF38_3281: D-alanyl-D-alanine carboxypeptidase family protein [K07260; EC 3.4.17.14]
- BF38_3712: D-alanyl-D-alanine carboxypeptidase family protein [K07260; EC 3.4.17.14]
- BF38_5766: D-alanyl-D-alanine carboxypeptidase family protein [K07260; EC 3.4.17.14]
- BF38_604: D-alanyl-D-alanine carboxypeptidase family protein [K07260; EC 3.4.17.14]
- BF38_5085: stage V sporulation protein D [K08384]
- BF38_5086: PASTA domain protein [K08724]
- BF38_2310: penicillin-binding, 1A family protein [K12555; EC 2.4.99.28, 3.4.16.4]
- BF38_2673: penicillin-binding, 1A family protein [K12555; EC 2.4.99.28, 3.4.16.4]
- BF38_1097: penicillin-binding, 1A family protein [K21464; EC 2.4.99.28, 3.4.16.4]
- BF38_30: penicillin binding transpeptidase domain protein [K21465]
- BF38_3692: penicillin binding transpeptidase domain protein [K21465]
- BF38_3816: penicillin binding transpeptidase domain protein [K21465]
- BF38_4249: penicillin binding transpeptidase domain protein [K21465]
- BF38_3198: hypothetical protein [K24111]
- BF38_2380: fumarylacetoacetate (FAA) hydrolase family protein [K29029; EC 5.3.2.2]

[Modules complete in this genome]
- Lysine biosynthesis, DAP aminotransferase pathway, aspartate => lysine (M00527)
- Valine/isoleucine biosynthesis, pyruvate => valine / 2-oxobutanoate => isoleucine (M00019)
- Cysteine biosynthesis, serine => cysteine (M00021)
- Shikimate pathway, phosphoenolpyruvate + erythrose-4P => chorismate (M00022)
- Tryptophan biosynthesis, chorismate => tryptophan (M00023)
- Riboflavin biosynthesis, plants and bacteria, GTP => riboflavin/FMN/FAD (M00125)
- Tetrahydrofolate biosynthesis, GTP => THF (M00126)
- C10-C20 isoprenoid biosynthesis, bacteria (M00364)
- Histidine biosynthesis, PRPP => histidine (M00026)
- Ornithine biosynthesis, glutamate => ornithine (M00028)
- De novo purine biosynthesis, PRPP + glutamine => IMP (M00048)
- Adenine ribonucleotide biosynthesis, IMP => ADP,ATP (M00049)
- Guanine ribonucleotide biosynthesis, IMP => GDP,GTP (M00050)
- Pyrimidine ribonucleotide biosynthesis, UMP => UDP/UTP,CDP/CTP (M00052)
- Deoxyribonucleotide biosynthesis, ADP/GDP/CDP/UDP => dATP/dGTP/dCTP/dUTP (M00053)
- Methionine salvage pathway (M00034)
- beta-Oxidation, acyl-CoA synthesis (M00086)
- Polyamine biosynthesis, arginine => agmatine => putrescine => spermidine (M00133)
- C1-unit interconversion, prokaryotes (M00140)
- Histidine degradation, histidine => N-formiminoglutamate => glutamate (M00045)
- Citrate cycle, first carbon oxidation, oxaloacetate => 2-oxoglutarate (M00010)
- Citrate cycle, second carbon oxidation, 2-oxoglutarate => oxaloacetate (M00011)
- Glyoxylate cycle (M00012)
- Glycolysis, core module involving three-carbon compounds (M00002)
- Gluconeogenesis, oxaloacetate => fructose-6P (M00003)
- Pentose phosphate pathway (Pentose phosphate cycle) (M00004)
- PRPP biosynthesis, ribose-5P => PRPP (M00005)
- Pentose phosphate pathway, oxidative phase, glucose-6P => ribulose-5P (M00006)
- Glycolysis (Embden-Meyerhof pathway), glucose => pyruvate (M00001)
- NAD biosynthesis, aspartate => quinolinate => NAD (M00115)
- Menaquinone biosynthesis, chorismate (+ polyprenyl-PP) => menaquinol (M00116)
- Pantothenate biosynthesis, valine/L-aspartate => pantothenate (M00119)
- Lysine biosynthesis, acetyl-DAP pathway, aspartate => lysine (M00525)
- Pentose phosphate pathway, non-oxidative phase, fructose-6P => ribose-5P (M00007)
- Citrate cycle (TCA cycle, Krebs cycle) (M00009)
- Proline biosynthesis, glutamate => proline (M00015)
- Methionine biosynthesis, aspartate => homoserine => methionine (M00017)
- Threonine biosynthesis, aspartate => homoserine => threonine (M00018)
- Coenzyme A biosynthesis, pantothenate => CoA (M00120)
- Biotin biosynthesis, pimeloyl-ACP/CoA => biotin (M00123)
- C5 isoprenoid biosynthesis, non-mevalonate pathway (M00096)
- Cytochrome bc1 complex respiratory unit (M00151)
- Cytochrome c oxidase, prokaryotes (M00155)
- UDP-Glc biosynthesis, Glc => UDP-Glc (M00549)
- Glycine cleavage system (M00621)
- Cytochrome aa3-600 menaquinol oxidase (M00416)
- Isoleucine biosynthesis, threonine => 2-oxobutanoate => isoleucine (M00570)
- Pimeloyl-ACP biosynthesis, BioC-BioH pathway, malonyl-ACP => pimeloyl-ACP (M00572)
- F-type ATPase, prokaryotes and chloroplasts (M00157)
- Phosphate acetyltransferase-acetate kinase pathway, acetyl-CoA => acetate (M00579)
- Leucine biosynthesis, 2-oxoisovalerate => 2-oxoisocaproate (M00432)
- Fatty acid biosynthesis, initiation (M00082)
- Fatty acid biosynthesis, elongation (M00083)
- Pyruvate oxidation, pyruvate => acetyl-CoA (M00307)
- Cysteine biosynthesis, methionine => cysteine (M00609)
- Phosphatidylethanolamine (PE) biosynthesis, PA => PS => PE (M00093)
- Arginine biosynthesis, ornithine => arginine (M00844)
- Siroheme biosynthesis, glutamyl-tRNA => siroheme (M00846)
- dTDP-L-Rha biosynthesis, Glc-1P => dTDP-L-Rha (M00793)
- Kanosamine biosynthesis, glucose-6P => kanosamine (M00877)
- Glycogen biosynthesis, glucose-1P => glycogen/starch (M00854)
- Lipoic acid biosynthesis, animals and bacteria, octanoyl-ACP => dihydrolipoyl-H => dihydrolipoyl-E2 (M00883)
- Molybdenum cofactor biosynthesis, GTP => molybdenum cofactor (M00880)
- Pyrimidine deoxyribonucleotide biosynthesis, UDP => dTTP (M00938)
- Proline degradation, proline => glutamate (M00970)
- Proline metabolism (M00972)
- Heme biosynthesis, bacteria, glutamyl-tRNA => coproporphyrin III => heme (M00926)
- UDP-GlcNAc biosynthesis, prokaryotes, Fru-6P => UDP-GlcNAc (M00909)
- Pyridoxal phosphate biosynthesis, R5P + glyceraldehyde-3P + glutamine => pyridoxal-P (M00916)
- Thiamine salvage pathway, HMP/HET => TMP (M00899)
- UDP-MurNAc biosynthesis, Fru-6P => UDP-MurNAc (M00995)
- PreQ1 biosynthesis, GTP => 7-Aminomethyl-7-deazaguanine (M00988)
- Petrobactin biosynthesis, spermidine => petrobactin (M01060)
- Methylcitrate cycle (M00982)
- UDP-XylNAc biosynthesis, UDP-GlcNAc => UDP-XylNAc (M01005)

[Related pathways]
- Glycolysis / Gluconeogenesis; Citrate cycle (TCA cycle); Pentose phosphate pathway; Pentose and glucuronate interconversions; Fructose and mannose metabolism; Galactose metabolism; Ascorbate and aldarate metabolism; Fatty acid biosynthesis; Fatty acid degradation; Mycolic acid biosynthesis; Ubiquinone and other terpenoid-quinone biosynthesis; Oxidative phosphorylation; Arginine biosynthesis; Purine metabolism; Pyrimidine metabolism; Alanine, aspartate and glutamate metabolism; Glycine, serine and threonine metabolism; Monobactam biosynthesis; Cysteine and methionine metabolism; Valine, leucine and isoleucine degradation; Valine, leucine and isoleucine biosynthesis; Lysine biosynthesis; Lysine degradation; Penicillin and cephalosporin biosynthesis; Arginine and proline metabolism; Carbapenem biosynthesis; Histidine metabolism; Tyrosine metabolism; Phenylalanine metabolism; Chlorocyclohexane and chlorobenzene degradation; Benzoate degradation; Tryptophan metabolism; Phenylalanine, tyrosine and tryptophan biosynthesis; Novobiocin biosynthesis; Phenazine biosynthesis; beta-Alanine metabolism; Taurine and hypotaurine metabolism; Phosphonate and phosphinate metabolism; Selenocompound metabolism; Cyanoamino acid metabolism; D-Amino acid metabolism; Glutathione metabolism; Starch and sucrose metabolism; Amino sugar and nucleotide sugar metabolism; Streptomycin biosynthesis; Polyketide sugar unit biosynthesis; Acarbose and validamycin biosynthesis; O-Antigen nucleotide sugar biosynthesis; O-Antigen repeat unit biosynthesis; Exopolysaccharide biosynthesis; Peptidoglycan biosynthesis; Teichoic acid biosynthesis; Glycerolipid metabolism; Inositol phosphate metabolism; Glycerophospholipid metabolism; alpha-Linolenic acid metabolism; Pyruvate metabolism; Xylene degradation; Chloroalkane and chloroalkene degradation; Naphthalene degradation; Aminobenzoate degradation; Glyoxylate and dicarboxylate metabolism; Propanoate metabolism; Styrene degradation; Butanoate metabolism; C5-Branched dibasic acid metabolism; One carbon pool by folate; Methane metabolism; Carbon fixation by Calvin cycle; Other carbon fixation pathways; Thiamine metabolism; Riboflavin metabolism; Vitamin B6 metabolism; Nicotinate and nicotinamide metabolism; Pantothenate and CoA biosynthesis; Biotin metabolism; Lipoic acid metabolism; Folate biosynthesis; Porphyrin metabolism; Terpenoid backbone biosynthesis; Pinene, camphor and geraniol degradation; Nitrogen metabolism; Sulfur metabolism; Biosynthesis of various antibiotics; Biosynthesis of various plant secondary metabolites; Biosynthesis of siderophore group nonribosomal peptides
